Urea cycle in Salmonella enterica subsp enterica serovar Newport str Levine 1
Subsystem of AGORA2 Salmonella enterica subsp enterica serovar Newport str Levine 1, a genome-scale metabolic model of Salmonella enterica subsp enterica serovar Newport str Levine 1, version 2.01. It holds 8 reactions and 21 genes.

1. N-acetylglutamate synthase (ACGS), EC 2.3.1.1
   Acetyl-CoA + L-glutamate → N-acetyl-L-glutamate(2-) + CoA + H+  (cytosol)
   Genes: 930778.3.771_1.peg

2. Acetylornithine deacetylase, reversible (ACODAr), EC 3.5.1.14, 3.5.1.16
   N(2)-acetyl-L-ornithine + H2O ⇌ Acetate + Ornithine  (cytosol)
   Genes: 930778.3.1470_10.peg or 930778.3.1730_8.peg or 930778.3.357_14.peg

3. Glycine Amidinotransferase, Cytosolic (GLYAMDTRc), EC 2.1.4.1
   L-arginine + Glycine ⇌ guanidinoacetic acid + Ornithine  (cytosol)
   Genes: SEENLE01_RS20580 or WP_001072435.1 or SEENLE01_RS06900 or WP_000130175.1 or SEENLE01_RS23145

4. ornithine carbamoyltransferase (OCBT), EC 2.1.3.3
   Carbamoyl phosphate + Ornithine ⇌ L-citrulline + H+ + phosphate  (cytosol)
   Genes: 930778.3.3817_21.peg or 930778.3.3823_21.peg

5. Ornithine Decarboxylase (ORNDC), EC 4.1.1.17
   H+ + Ornithine → CO2 + Putrescine  (cytosol)
   Genes: (SEENLE01_RS16615 or WP_000839738.1 or WP_001292402.1 or SEENLE01_RS03735) or (WP_000132304.1 or SEENLE01_RS04310 or WP_000056595.1 or SEENLE01_RS07495)

6. Spermidine Synthase (SPMS), EC 2.5.1.16
   S-Adenosylmethioninamine + Putrescine → 5-Methylthioadenosine + H+ + Spermidine  (cytosol)
   Genes: SEENLE01_RS19735

7. N-acetyl-g-glutamyl-phosphate reductase (AGPR), EC 1.2.1.38
   2-acetamido-5-oxopentanoate + NADP+ + phosphate ⇌ N-acetyl-L-gamma-glutamyl phosphate(3-) + H+ + NADPH  (cytosol)
   Genes: 930778.3.169.peg

8. L-Glutamate 5-Semialdehyde Dehydratase (Spontaneous) (G5SADs)
   L-Glutamate 5-semialdehyde → 1-Pyrroline-5-carboxylate + H2O + H+  (cytosol)

Genes: 930778.3.771_1.peg, 930778.3.1470_10.peg, 930778.3.1730_8.peg, 930778.3.357_14.peg, 930778.3.169.peg, SEENLE01_RS20580, WP_001072435.1, SEENLE01_RS06900, WP_000130175.1, SEENLE01_RS23145, 930778.3.3817_21.peg, 930778.3.3823_21.peg, SEENLE01_RS16615, WP_000839738.1, WP_001292402.1, SEENLE01_RS03735, WP_000132304.1, SEENLE01_RS04310, WP_000056595.1, SEENLE01_RS07495, SEENLE01_RS19735